Valine, leucine and isoleucine degradation in an organism or community that the file does not name
Subsystem of bin30.fa_assembly.RAST.mdl (vicru93/Community-scale-metabolic-modelling-in-AD), a genome-scale metabolic model of an organism or community that the file does not name. It holds 6 reactions and 5 genes.
The model file names no subsystems; reactions are grouped by the subsystem or pathway that their identifiers have in BiGG, VMH, KEGG or MetaCyc, so a group may be only a fragment of its pathway.

reaction | equation | compartment | EC | gene rule | PMID
(2S,3S)-3-hydroxy-2-methylbutanoyl-CoA:NAD+ oxidoreductase | NAD + 2-methyl-3-hydroxy-butyryl-CoA ⇌ NADH + H+ + 2-Methylacetoacetyl-CoA | cytosol | 1.1.1.35, 1.1.1.178 | bin30.fa_assembly.RAST.CDS.1473 and bin30.fa_assembly.RAST.CDS.549 | -
acetyl-CoA:propanoyl-CoA 2-C-acetyltransferase | Acetyl-CoA + Propionyl-CoA ⇌ CoA + 2-Methylacetoacetyl-CoA | cytosol | 2.3.1.16, 2.3.1.9 | bin30.fa_assembly.RAST.CDS.1474 | -
(S)-3-Hydroxyisobutyryl-CoA hydro-lyase | H2O + Methacrylyl-CoA ⇌ (S)-3-Hydroxyisobutyryl-CoA | cytosol | 4.2.1.17 | bin30.fa_assembly.RAST.CDS.535_mRNA and bin30.fa_assembly.RAST.CDS.535 | -
(2S,3S)-3-Hydroxy-2-methylbutanoyl-CoA hydro-liase | 2-methyl-3-hydroxy-butyryl-CoA ⇌ H2O + Tiglyl-CoA | cytosol | 4.2.1.17 | bin30.fa_assembly.RAST.CDS.535_mRNA and bin30.fa_assembly.RAST.CDS.535 | -
L-Valine:NAD+ oxidoreductase(deaminating) | NADH + NH3 + H+ + 3-Methyl-2-oxobutanoate → H2O + NAD + L-Valine | cytosol | 1.4.1.23, 1.4.1.9, 1.4.1.- | - | -
L-leucine:NAD+ oxidoreductase(deaminating) | NADH + NH3 + H+ + 4MOP → H2O + NAD + L-Leucine | cytosol | 1.4.1.9 | - | -

Genes: bin30.fa_assembly.RAST.CDS.1473, bin30.fa_assembly.RAST.CDS.549, bin30.fa_assembly.RAST.CDS.535_mRNA, bin30.fa_assembly.RAST.CDS.535, bin30.fa_assembly.RAST.CDS.1474